# Metabolic pathways - Phalacrocorax aristotelis (European shag) (part 3 of 10)
KEGG pathway parx01100
Organism: Phalacrocorax aristotelis (European shag) (Eukaryotes > Animals > Birds > other Neoaves)
Projected from a reference pathway through KEGG orthologs, so not all of it need apply to this organism.
Only part of this genome's gene assignments is listed here.

Inositol phosphate metabolism, PI=> PIP2 => Ins(1,4,5)P3 => Ins(1,3,4,5)P4 (module M00130, complete in this genome):
(1) 1-Phosphatidyl-D-myo-inositol <=> 1-Phosphatidyl-1D-myo-inositol 4-phosphate. ATP + 1-Phosphatidyl-D-myo-inositol <=> ADP + 1-Phosphatidyl-1D-myo-inositol 4-phosphate (R03361, EC 2.7.1.67). Catalysed by phosphatidylinositol 4-kinase A: PI4KA (142064731); phosphatidylinositol 4-kinase B: PI4KB (142048222).
(2) 1-Phosphatidyl-1D-myo-inositol 4-phosphate <=> 1-Phosphatidyl-D-myo-inositol 4,5-bisphosphate. ATP + 1-Phosphatidyl-1D-myo-inositol 4-phosphate <=> ADP + 1-Phosphatidyl-D-myo-inositol 4,5-bisphosphate (R03469, EC 2.7.1.68). Catalysed by 1-phosphatidylinositol-4-phosphate 5-kinase: 142048186, PIP5K1C (142049793), PIP5K1B (142050367).
(3) 1-Phosphatidyl-D-myo-inositol 4,5-bisphosphate <=> D-myo-Inositol 1,4,5-trisphosphate. 1-Phosphatidyl-D-myo-inositol 4,5-bisphosphate + H2O <=> D-myo-Inositol 1,4,5-trisphosphate + 1,2-Diacyl-sn-glycerol (R03435, EC 3.1.4.11). Catalysed by phosphatidylinositol phospholipase C, gamma-1: 142053811, PLCG1 (142064184); phosphatidylinositol phospholipase C, delta: PLCD1 (142052344), PLCD4 (142057345), PLCD3 (142068045); phosphatidylinositol phospholipase C, beta: PLCB1 (142054956), PLCB4 (142054958), PLCB2 (142058107); phosphatidylinositol phospholipase C, gamma-2: PLCG2 (142060924); phosphatidylinositol phospholipase C, epsilon: PLCE1 (142063837); phosphatidylinositol phospholipase C, zeta: PLCZ1 (142066803); phosphatidylinositol phospholipase C, eta: PLCH1 (142059697), PLCH2 (142066363).
(4) D-myo-Inositol 1,4,5-trisphosphate <=> 1D-myo-Inositol 1,3,4,5-tetrakisphosphate. ATP + D-myo-Inositol 1,4,5-trisphosphate <=> ADP + 1D-myo-Inositol 1,3,4,5-tetrakisphosphate (R03433, EC 2.7.1.127). Catalysed by 1D-myo-inositol-triphosphate 3-kinase: ITPKB (142055163), ITPKA (142062723).

Catecholamine biosynthesis, tyrosine => dopamine => noradrenaline => adrenaline (module M00042, complete in this genome):
(1) L-Tyrosine <=> 3,4-Dihydroxy-L-phenylalanine. L-Tyrosine + Oxygen <=> 3,4-Dihydroxy-L-phenylalanine + H2O (R00731, EC 1.14.18.1). Catalysed by tyrosinase: TYR (142052053). Alternatively: Tetrahydrobiopterin + L-Tyrosine + Oxygen <=> 3,4-Dihydroxy-L-phenylalanine + Dihydrobiopterin + H2O (R01815, EC 1.14.16.2). Catalysed by tyrosine 3-monooxygenase: 142055354, TH (142057810).
(2) 3,4-Dihydroxy-L-phenylalanine <=> Dopamine. Reaction R02080.
(3) Dopamine <=> L-Noradrenaline. Dopamine + 2 Ascorbate + Oxygen <=> L-Noradrenaline + 2 Monodehydroascorbate + H2O (R02535, EC 1.14.17.1). Catalysed by dopamine beta-monooxygenase: DBH (142065829).
(4) L-Noradrenaline <=> L-Adrenaline. S-Adenosyl-L-methionine + L-Noradrenaline <=> S-Adenosyl-L-homocysteine + L-Adrenaline (R02533, EC 2.1.1.28). Catalysed by phenylethanolamine N-methyltransferase: PNMT (142067763).

Pentose phosphate pathway, oxidative phase, glucose-6P => ribulose-5P (module M00006, complete in this genome):
(1) beta-D-Glucose 6-phosphate <=> D-Glucono-1,5-lactone 6-phosphate. beta-D-Glucose 6-phosphate + NADP+ <=> D-Glucono-1,5-lactone 6-phosphate + NADPH + H+ (R02736, EC 1.1.1.363, 1.1.1.49). Catalysed by hexose-6-phosphate dehydrogenase: H6PD (142066639).
(2) D-Glucono-1,5-lactone 6-phosphate <=> 6-Phospho-D-gluconate. D-Glucono-1,5-lactone 6-phosphate + H2O <=> 6-Phospho-D-gluconate (R02035, EC 3.1.1.31). Catalysed by 6-phosphogluconolactonase: PGLS (142048898); hexose-6-phosphate dehydrogenase: H6PD.
(3) 6-Phospho-D-gluconate <=> D-Ribulose 5-phosphate. 6-Phospho-D-gluconate + NADP+ <=> D-Ribulose 5-phosphate + CO2 + NADPH + H+ (R01528, EC 1.1.1.44). Catalysed by 6-phosphogluconate dehydrogenase: PGD (142066658). Alternatively: 6-Phospho-D-gluconate + NAD+ <=> D-Ribulose 5-phosphate + CO2 + NADH + H+ (R10221, EC 1.1.1.343). Catalysed by 6-phosphogluconate dehydrogenase: PGD.

Pentose phosphate pathway, non-oxidative phase, fructose-6P => ribose-5P (module M00007, complete in this genome):
(1) D-Fructose 6-phosphate + D-Glyceraldehyde 3-phosphate <=> D-Erythrose 4-phosphate + D-Xylulose 5-phosphate (R01067, EC 2.2.1.1). Catalysed by transketolase: TKT (142058641).
(2) D-Erythrose 4-phosphate + D-Fructose 6-phosphate <=> Sedoheptulose 7-phosphate + D-Glyceraldehyde 3-phosphate. Sedoheptulose 7-phosphate + D-Glyceraldehyde 3-phosphate <=> D-Erythrose 4-phosphate + D-Fructose 6-phosphate (R08575, EC 2.2.1.2). Catalysed by transaldolase: TALDO1 (142058065).
(3) Sedoheptulose 7-phosphate + D-Glyceraldehyde 3-phosphate <=> D-Ribose 5-phosphate + D-Xylulose 5-phosphate (R01641, EC 2.2.1.1). Catalysed by transketolase: TKT.
(4) D-Xylulose 5-phosphate <=> D-Ribulose 5-phosphate. Reaction R01529.
(5) D-Ribulose 5-phosphate <=> D-Ribose 5-phosphate. D-Ribose 5-phosphate <=> D-Ribulose 5-phosphate (R01056, EC 5.3.1.6). Catalysed by ribose 5-phosphate isomerase A: RPIA (142056769).

Sulfoglycolipids biosynthesis, ceramide/1-alkyl-2-acylglycerol => sulfatide/seminolipid (module M00067, complete in this genome):
(1) N-Acylsphingosine <=> Galactosylceramide. UDP-alpha-D-galactose + N-Acylsphingosine <=> UDP + Galactosylceramide (R01500, EC 2.4.1.47). Catalysed by ceramide galactosyltransferase: UGT8 (142055999), 142063505.
(2) Galactosylceramide <=> Sulfatide. 3'-Phosphoadenylyl sulfate + Galactosylceramide <=> Adenosine 3',5'-bisphosphate + Sulfatide (R04017, EC 2.8.2.11). Catalysed by galactosylceramide sulfotransferase: GAL3ST1 (142064719).
(3) New starting compound: 1-Alkyl-2-acylglycerol <=> Galactosyl-1-alkyl-2-acylglycerol. 1-Alkyl-2-acylglycerol + UDP-alpha-D-galactose <=> Galactosyl-1-alkyl-2-acylglycerol + UDP (R10804, EC 2.4.1.47). Catalysed by ceramide galactosyltransferase: UGT8, 142063505.
(4) Galactosyl-1-alkyl-2-acylglycerol <=> Seminolipid. 3'-Phosphoadenylyl sulfate + Galactosyl-1-alkyl-2-acylglycerol <=> Adenosine 3',5'-bisphosphate + Seminolipid (R10805, EC 2.8.2.11). Catalysed by galactosylceramide sulfotransferase: GAL3ST1.

Fatty acid biosynthesis, initiation (module M00082, complete in this genome):
(1) Acetyl-CoA <=> Malonyl-CoA. ATP + Acetyl-CoA + HCO3- <=> ADP + Orthophosphate + Malonyl-CoA (R00742, EC 6.4.1.2). Catalysed by acetyl-CoA carboxylase / biotin carboxylase 2: ACACB (142064779); acetyl-CoA carboxylase / biotin carboxylase 1: ACACA (142066120).
(2) Malonyl-CoA <=> Malonyl-[acyl-carrier protein]. Malonyl-CoA + Acyl-carrier protein <=> CoA + Malonyl-[acyl-carrier protein] (R01626, EC 2.3.1.85). Catalysed by fatty acid synthase, animal type: FASN.
(3) From the substrate of step 1: Acetyl-CoA <=> Acetyl-[acyl-carrier protein]. Acetyl-CoA + Acyl-carrier protein <=> CoA + Acetyl-[acyl-carrier protein] (R01624, EC 2.3.1.85). Catalysed by fatty acid synthase, animal type: FASN.
(4) Acetyl-[acyl-carrier protein] + Malonyl-[acyl-carrier protein] <=> Acetoacetyl-[acp]. Reaction R04355 (FASN, OXSM), as in step 1 of module M00083.

Triacylglycerol biosynthesis (module M00089, complete in this genome):
(1) sn-Glycerol 3-phosphate <=> 1-Acyl-sn-glycerol 3-phosphate. sn-Glycerol 3-phosphate + Acyl-CoA <=> 1-Acyl-sn-glycerol 3-phosphate + CoA (R00851, EC 2.3.1.15). Catalysed by glycerol-3-phosphate O-acyltransferase 1/2: GPAM (142063620), 142068175.
(2) 1-Acyl-sn-glycerol 3-phosphate <=> Phosphatidate. Phosphatidate + CoA <=> 1-Acyl-sn-glycerol 3-phosphate + Acyl-CoA (R02241, EC 2.3.1.51). Catalysed by lysophosphatidate acyltransferase: AGPAT2 (142065726), AGPAT1 (142067917); lysocardiolipin and lysophospholipid acyltransferase: LCLAT1 (142055150); lysophosphatidic acid acyltransferase / lysophosphatidylinositol acyltransferase: AGPAT4 (142054881), AGPAT3 (142059730); lysophosphatidiate acyltransferase: AGPAT5 (142054412).
(3) Phosphatidate <=> 1,2-Diacyl-sn-glycerol. Phosphatidate + H2O <=> 1,2-Diacyl-sn-glycerol + Orthophosphate (R02239, EC 3.1.3.4). Catalysed by phospholipid phosphatase: PLPP2 (142049535), PLPP1 (142050409), PLPP3 (142059119); phosphatidate phosphatase LPIN: LPIN2 (142053314), LPIN1 (142054343), LPIN3 (142064117).
(4) 1,2-Diacyl-sn-glycerol <=> Triacylglycerol. Triacylglycerol + CoA <=> 1,2-Diacyl-sn-glycerol + Acyl-CoA (R02251, EC 2.3.1.20). Catalysed by diacylglycerol O-acyltransferase 1: DGAT1 (142053756); diacylglycerol O-acyltransferase 2: 142063160, DGAT2 (142065899).

UDP-GlcNAc biosynthesis, eukaryotes, Fru-6P => UDP-GlcNAc (module M00892, complete in this genome):
(1) D-Fructose 6-phosphate <=> D-Glucosamine 6-phosphate. L-Glutamine + D-Fructose 6-phosphate <=> L-Glutamate + D-Glucosamine 6-phosphate (R00768, EC 2.6.1.16). Catalysed by glutamine---fructose-6-phosphate transaminase (isomerizing): GFPT1 (142048008), GFPT2 (142061557).
(2) D-Glucosamine 6-phosphate <=> N-Acetyl-D-glucosamine 6-phosphate. Acetyl-CoA + D-Glucosamine 6-phosphate <=> CoA + N-Acetyl-D-glucosamine 6-phosphate (R02058, EC 2.3.1.4). Catalysed by glucosamine-phosphate N-acetyltransferase: GNPNAT1 (142062208).
(3) N-Acetyl-D-glucosamine 6-phosphate <=> N-Acetyl-alpha-D-glucosamine 1-phosphate (R08193, EC 5.4.2.3). Catalysed by phosphoacetylglucosamine mutase: PGM3 (142054514).
(4) N-Acetyl-alpha-D-glucosamine 1-phosphate <=> UDP-N-acetyl-alpha-D-glucosamine. UTP + N-Acetyl-alpha-D-glucosamine 1-phosphate <=> Diphosphate + UDP-N-acetyl-alpha-D-glucosamine (R00416, EC 2.7.7.23). Catalysed by UDP-N-acetylglucosamine/UDP-N-acetylgalactosamine diphosphorylase: UAP1 (142058989), UAP1L1 (142065716).

Proline metabolism (module M00972, complete in this genome):
(1) L-Ornithine <=> L-Glutamate 5-semialdehyde. L-Ornithine + 2-Oxoglutarate <=> L-Glutamate 5-semialdehyde + L-Glutamate (R00667, EC 2.6.1.13). Catalysed by ornithine--oxo-acid transaminase: OAT (142063645).
(2) L-Glutamate 5-semialdehyde <=> (S)-1-Pyrroline-5-carboxylate. L-Glutamate 5-semialdehyde <=> (S)-1-Pyrroline-5-carboxylate + H2O (R03314). Non-enzymatic.
(3) (S)-1-Pyrroline-5-carboxylate <=> L-Proline. L-Proline + NAD+ <=> (S)-1-Pyrroline-5-carboxylate + NADH + H+ (R01248, EC 1.5.1.2). Catalysed by pyrroline-5-carboxylate reductase: PYCR3 (142053821), PYCR1 (142065346). Alternatively: L-Proline + NADP+ <=> (S)-1-Pyrroline-5-carboxylate + NADPH + H+ (R01251, EC 1.5.1.2). Catalysed by pyrroline-5-carboxylate reductase: PYCR3, PYCR1.
(4) L-Proline <=> (S)-1-Pyrroline-5-carboxylate. L-Proline + Quinone <=> (S)-1-Pyrroline-5-carboxylate + Hydroquinone (R01253, EC 1.5.5.2). Catalysed by proline dehydrogenase: PRODH (142064734).

GPI-anchor remodeling (module M00983, complete in this genome):
(1) C22970 <=> C22971. C22970 + H2O <=> C22971 + Hexadecanoic acid (R13398, EC 3.-.-.-). Catalysed by GPI inositol-deacylase: PGAP1 (142057584).
(2) C22971 <=> C22963. C22971 + H2O <=> C22963 + Ethanolamine phosphate (R13399, EC 3.1.-.-). Catalysed by ethanolamine phosphate phosphodiesterase: MPPE1 (142053282).
(3) C22963 <=> C22964. C22963 + H2O <=> C22964 + Unsaturated fatty acid (R13394, EC 3.1.1.-). Catalysed by post-GPI attachment to proteins factor 3: PGAP3 (142067832).
(4) C22964 <=> C22965. C22964 + Stearoyl-CoA <=> C22965 + CoA (R13396, EC 2.3.1.-). Catalysed by post-GPI attachment to proteins factor 2: PGAP2 (142060468).

GABA (gamma-Aminobutyrate) shunt (module M00027, complete in this genome):
(1) L-Glutamate <=> 4-Aminobutanoate. L-Glutamate <=> 4-Aminobutanoate + CO2 (R00261, EC 4.1.1.15). Catalysed by glutamate decarboxylase: GAD2 (142052469), GAD1 (142057436).
(2) 4-Aminobutanoate <=> Succinate semialdehyde. 4-Aminobutanoate + 2-Oxoglutarate <=> Succinate semialdehyde + L-Glutamate (R01648, EC 2.6.1.19). Catalysed by 4-aminobutyrate aminotransferase / (S)-3-amino-2-methylpropionate transaminase: ABAT (142062651).
(3) Succinate semialdehyde <=> Succinate. Succinate semialdehyde + NAD+ + H2O <=> Succinate + NADH + H+ (R00713, EC 1.2.1.24). Catalysed by succinate-semialdehyde dehydrogenase: ALDH5A1 (142052962).

C10-C20 isoprenoid biosynthesis, non-plant eukaryotes (module M00367, complete in this genome):
(1) Dimethylallyl diphosphate + Isopentenyl diphosphate <=> Geranyl diphosphate. Dimethylallyl diphosphate + Isopentenyl diphosphate <=> Diphosphate + Geranyl diphosphate (R01658, EC 2.5.1.1). Catalysed by farnesyl diphosphate synthase: FDPS (142048226); geranylgeranyl diphosphate synthase, type III: GGPS1 (142055456).
(2) Geranyl diphosphate + Isopentenyl diphosphate <=> trans,trans-Farnesyl diphosphate. Geranyl diphosphate + Isopentenyl diphosphate <=> Diphosphate + trans,trans-Farnesyl diphosphate (R02003, EC 2.5.1.10). Catalysed by farnesyl diphosphate synthase: FDPS; geranylgeranyl diphosphate synthase, type III: GGPS1.
(3) trans,trans-Farnesyl diphosphate + Isopentenyl diphosphate <=> Geranylgeranyl diphosphate. trans,trans-Farnesyl diphosphate + Isopentenyl diphosphate <=> Diphosphate + Geranylgeranyl diphosphate (R02061, EC 2.5.1.29). Catalysed by geranylgeranyl diphosphate synthase, type III: GGPS1.

Inositol phosphate metabolism, Ins(1,3,4)P3 => phytate (module M00132, complete in this genome):
(1) 1D-myo-Inositol 1,3,4-trisphosphate <=> 1D-myo-Inositol 1,3,4,6-tetrakisphosphate. ATP + 1D-myo-Inositol 1,3,4-trisphosphate <=> ADP + 1D-myo-Inositol 1,3,4,6-tetrakisphosphate (R03429, EC 2.7.1.159). Catalysed by inositol-1,3,4-trisphosphate 5/6-kinase / inositol-tetrakisphosphate 1-kinase: ITPK1 (142061984).
(2) 1D-myo-Inositol 1,3,4,6-tetrakisphosphate <=> 1D-myo-Inositol 1,3,4,5,6-pentakisphosphate. ATP + 1D-myo-Inositol 1,3,4,6-tetrakisphosphate <=> ADP + 1D-myo-Inositol 1,3,4,5,6-pentakisphosphate (R03478, EC 2.7.1.140). Catalysed by inositol-polyphosphate multikinase: IPMK (142064541).
(3) 1D-myo-Inositol 1,3,4,5,6-pentakisphosphate <=> Phytic acid. Phytic acid + ADP <=> 1D-myo-Inositol 1,3,4,5,6-pentakisphosphate + ATP (R05202, EC 2.7.1.158). Catalysed by inositol-pentakisphosphate 2-kinase: IPPK (142058775).

Glycosaminoglycan biosynthesis, chondroitin sulfate backbone (module M00058, complete in this genome):
(1) (Gal)2 (GlcA)1 (Xyl)1 (Ser)1 <=> (Gal)2 (GalNAc)1 (GlcA)1 (Xyl)1 (Ser)1. UDP-N-acetyl-D-galactosamine + G00157 <=> UDP + G00158 (R05929, EC 2.4.1.174). Catalysed by chondroitin sulfate N-acetylgalactosaminyltransferase 1/2: CSGALNACT1 (142056197), CSGALNACT2 (142064414).
(2) (Gal)2 (GalNAc)1 (GlcA)1 (Xyl)1 (Ser)1 <=> (Gal)2 (GalNAc)1 (GlcA)2 (Xyl)1 (Ser)1. UDP-D-glucuronate + G00158 <=> UDP + G00159 (R05931, EC 2.4.1.226). Catalysed by chondroitin polymerizing factor: CHPF (142057372); chondroitin polymerizing factor 2: CHPF2 (142052276); chondroitin sulfate synthase: CHSY3 (142050160), CHSY1 (142060459).
(3) (Gal)2 (GalNAc)1 (GlcA)2 (Xyl)1 (Ser)1 <=> (Gal)2 (GalNAc)2 (GlcA)2 (Xyl)1 (Ser)1. UDP-N-acetyl-D-galactosamine + G00159 <=> UDP + G00160 (R05932, EC 2.4.1.175). Catalysed by chondroitin polymerizing factor: CHPF; chondroitin sulfate synthase: CHSY3, CHSY1.

Glycosaminoglycan biosynthesis, heparan sulfate backbone (module M00059, complete in this genome):
(1) (Gal)2 (GlcA)1 (Xyl)1 (Ser)1 <=> (Gal)2 (GlcA)1 (GlcNAc)1 (Xyl)1 (Ser)1. UDP-N-acetyl-D-glucosamine + G00157 <=> UDP + G00162 (R05930, EC 2.4.1.223). Catalysed by alpha-1,4-N-acetylglucosaminyltransferase EXTL2: EXTL2 (142059413); alpha-1,4-N-acetylglucosaminyltransferase EXTL3: EXTL3 (142054231).
(2) (Gal)2 (GlcA)1 (GlcNAc)1 (Xyl)1 (Ser)1 <=> (Gal)2 (GlcA)2 (GlcNAc)1 (Xyl)1 (Ser)1. UDP-D-glucuronate + G00162 <=> UDP + G00163 (R05935, EC 2.4.1.225). Catalysed by glucuronyl/N-acetylglucosaminyl transferase EXT1: EXT1 (142053668), EXTL1 (142066725); glucuronyl/N-acetylglucosaminyl transferase EXT2: EXT2 (142057720).
(3) (Gal)2 (GlcA)2 (GlcNAc)1 (Xyl)1 (Ser)1 <=> (Gal)2 (GlcA)2 (GlcNAc)2 (Xyl)1 (Ser)1. UDP-N-acetyl-D-glucosamine + G00163 <=> UDP + G00164 (R05936, EC 2.4.1.224). Catalysed by alpha-1,4-N-acetylglucosaminyltransferase EXTL3: EXTL3.

Melatonin biosynthesis, animals, tryptophan => serotonin => melatonin (module M00037, complete in this genome):
(1) L-Tryptophan <=> 5-Hydroxy-L-tryptophan. Tetrahydrobiopterin + L-Tryptophan + Oxygen <=> 5-Hydroxy-L-tryptophan + Dihydrobiopterin + H2O (R01814, EC 1.14.16.4). Catalysed by tryptophan 5-monooxygenase: TPH2 (142051582), TPH1 (142057841).
(2) 5-Hydroxy-L-tryptophan <=> Serotonin. Reaction R02701.
(3) Serotonin <=> N-Acetylserotonin. Acetyl-CoA + Serotonin <=> CoA + N-Acetylserotonin (R02911, EC 2.3.1.87). Catalysed by arylalkylamine N-acetyltransferase: AANAT (142065349).
(4) N-Acetylserotonin <=> Melatonin. S-Adenosyl-L-methionine + N-Acetylserotonin <=> S-Adenosyl-L-homocysteine + Melatonin (R03130, EC 2.1.1.4). Catalysed by acetylserotonin O-methyltransferase: ASMT (142057830).

Creatine pathway (module M00047, complete in this genome):
(1) L-Arginine <=> Guanidinoacetate. L-Arginine + Glycine <=> L-Ornithine + Guanidinoacetate (R00565, EC 2.1.4.1). Catalysed by glycine amidinotransferase: GATM (142060360).
(2) Guanidinoacetate <=> Creatine. S-Adenosyl-L-methionine + Guanidinoacetate <=> S-Adenosyl-L-homocysteine + Creatine (R01883, EC 2.1.1.2). Catalysed by guanidinoacetate N-methyltransferase: GAMT (142049542).
(3) Creatine <=> Phosphocreatine. ATP + Creatine <=> ADP + Phosphocreatine (R01881, EC 2.7.3.2). Catalysed by creatine kinase: CKMT2 (142049977), CKMT1A (142060570), CKB (142062069).
(4) Phosphocreatine <=> Creatinine. Phosphocreatine <=> Creatinine + Orthophosphate (R07420). Non-enzymatic.

Proline biosynthesis, glutamate => proline (module M00015, complete in this genome):
(1) L-Glutamate <=> L-Glutamyl 5-phosphate. ATP + L-Glutamate <=> ADP + L-Glutamyl 5-phosphate (R00239, EC 2.7.2.11). Catalysed by delta-1-pyrroline-5-carboxylate synthetase: ALDH18A1 (142063769).
(2) L-Glutamyl 5-phosphate <=> L-Glutamate 5-semialdehyde. L-Glutamate 5-semialdehyde + Orthophosphate + NADP+ <=> L-Glutamyl 5-phosphate + NADPH + H+ (R03313, EC 1.2.1.41). Catalysed by delta-1-pyrroline-5-carboxylate synthetase: ALDH18A1.
(3) L-Glutamate 5-semialdehyde <=> (S)-1-Pyrroline-5-carboxylate. L-Glutamate 5-semialdehyde <=> (S)-1-Pyrroline-5-carboxylate + H2O (R03314). Non-enzymatic.
(4) (S)-1-Pyrroline-5-carboxylate <=> L-Proline. Reaction R01251 (PYCR3, PYCR1), as in step 3 of module M00972.

Acylglycerol degradation (module M00098, complete in this genome):
(1) Triacylglycerol <=> 1,2-Diacyl-sn-glycerol. Triacylglycerol + H2O <=> 1,2-Diacyl-sn-glycerol + Fatty acid (R02250, EC 3.1.1.3). Catalysed by pancreatic triacylglycerol lipase: 142063536; patatin-like phospholipase domain-containing protein 2: PNPLA2 (142057779), 142065967; endothelial lipase: LIPG (142049444).
(2) 1,2-Diacyl-sn-glycerol <=> 1-Acylglycerol. 1,2-Diacyl-sn-glycerol + H2O <=> 1-Acylglycerol + Fatty acid (R02687, EC 3.1.1.3). Catalysed by pancreatic triacylglycerol lipase: 142063536; patatin-like phospholipase domain-containing protein 2: PNPLA2, 142065967; endothelial lipase: LIPG.
(3) 1-Acylglycerol <=> Glycerol. 1-Acylglycerol + H2O <=> Glycerol + Fatty acid (R01351, EC 3.1.1.23). Catalysed by acylglycerol lipase: MGLL (142058593).

Betaine biosynthesis, choline => betaine (module M00555, complete in this genome):
(1) Choline <=> Betaine aldehyde. Choline + Acceptor <=> Betaine aldehyde + Reduced acceptor (R01025, EC 1.1.99.1). Catalysed by choline dehydrogenase: CHDH (142058636).
(2) Betaine aldehyde <=> Betaine. Betaine aldehyde + NAD+ + H2O <=> Betaine + NADH + 2 H+ (R02565, EC 1.2.1.8). Catalysed by aldehyde dehydrogenase family 7 member A1: ALDH7A1. Alternatively: Betaine aldehyde + NADP+ + H2O <=> Betaine + NADPH + 2 H+ (R02566, EC 1.2.1.8). Catalysed by aldehyde dehydrogenase family 7 member A1: ALDH7A1.

Glycosphingolipid biosynthesis, ganglio series, LacCer => GT3 (module M00069, complete in this genome):
(1) Lactosylceramide <=> GM3. CMP-N-acetylneuraminate + Lactosylceramide <=> CMP + GM3 (R05937, EC 2.4.3.9). Catalysed by lactosylceramide alpha-2,3-sialyltransferase (sialyltransferase 9): ST3GAL5 (142056742).
(2) GM3 <=> GD3. CMP-N-acetylneuraminate + GM3 <=> CMP + GD3 (R05940, EC 2.4.3.8). Catalysed by alpha-N-acetylneuraminate alpha-2,8-sialyltransferase (sialyltransferase 8A): ST8SIA1 (142066530).
(3) GD3 <=> GT3. CMP-N-acetylneuraminate + GD3 <=> CMP + GT3 (R05947, EC 2.4.3.8). Catalysed by alpha-N-acetyl-neuraminate alpha-2,8-sialyltransferase (sialyltransferase 8E): ST8SIA5 (142050354); alpha-N-acetylneuraminate alpha-2,8-sialyltransferase (sialyltransferase 8A): ST8SIA1.

Keratan sulfate degradation (module M00079, complete in this genome):
(1) Keratan sulfate <=> (Gal)2 (GlcNAc)2 (S)3. Reaction R07805.
(2) (Gal)2 (GlcNAc)2 (S)3 <=> (Gal)2 (GlcNAc)2 (S)2. G01945 + H2O <=> G01977 + Sulfate (R07806, EC 3.1.6.4). Catalysed by N-acetylgalactosamine-6-sulfatase: GALNS (142060852).
(3) (Gal)2 (GlcNAc)2 (S)2 <=> (Gal)1 (GlcNAc)2 (S)2. G01977 + H2O <=> G13073 + D-Galactose (R07807, EC 3.2.1.23). Catalysed by beta-galactosidase: GLB1 (142052833).
(4) (Gal)1 (GlcNAc)2 (S)2 <=> (Gal)1 (GlcNAc)2 (S)1. G13073 + H2O <=> G13074 + Sulfate (R07808, EC 3.1.6.14). Catalysed by N-acetylglucosamine-6-sulfatase: GNS.
(5) (Gal)1 (GlcNAc)2 (S)1 <=> (Gal)1 (GlcNAc)1 (S)1. Reaction R07809.

Phosphatidylcholine (PC) biosynthesis, choline => PC (module M00090, complete in this genome):
(1) Choline <=> Choline phosphate. ATP + Choline <=> ADP + Choline phosphate (R01021, EC 2.7.1.32). Catalysed by choline/ethanolamine kinase: CHKB (142051979), CHKA (142057761).
(2) Choline phosphate <=> CDP-choline. CTP + Choline phosphate <=> Diphosphate + CDP-choline (R01890, EC 2.7.7.15). Catalysed by choline-phosphate cytidylyltransferase: PCYT1B (142059097), PCYT1A (142059836).
(3) CDP-choline <=> Phosphatidylcholine. CDP-choline + 1,2-Diacyl-sn-glycerol <=> CMP + Phosphatidylcholine (R01321, EC 2.7.8.2). Catalysed by choline/ethanolamine phosphotransferase: CEPT1 (142067241).

Phosphatidylethanolamine (PE) biosynthesis, ethanolamine => PE (module M00092, complete in this genome):
(1) Ethanolamine <=> Ethanolamine phosphate. ATP + Ethanolamine <=> ADP + Ethanolamine phosphate (R01468, EC 2.7.1.82). Catalysed by ethanolamine kinase: ETNK1 (142066571), ETNK2 (142067100); choline/ethanolamine kinase: CHKB, CHKA.
(2) Ethanolamine phosphate <=> CDP-ethanolamine. CTP + Ethanolamine phosphate <=> Diphosphate + CDP-ethanolamine (R02038, EC 2.7.7.14). Catalysed by ethanolamine-phosphate cytidylyltransferase: PCYT2 (142065345).
(3) CDP-ethanolamine <=> Phosphatidylethanolamine. CDP-ethanolamine + 1,2-Diacyl-sn-glycerol <=> CMP + Phosphatidylethanolamine (R02057, EC 2.7.8.1). Catalysed by ethanolaminephosphotransferase: 142053383, SELENOI (142054184); choline/ethanolamine phosphotransferase: CEPT1.

Betaine metabolism, animals, betaine => glycine (module M00974, complete in this genome):
(1) Betaine <=> N,N-Dimethylglycine. Betaine + L-Homocysteine <=> N,N-Dimethylglycine + L-Methionine (R02821, EC 2.1.1.5). Catalysed by betaine-homocysteine S-methyltransferase: 142050576.
(2) N,N-Dimethylglycine <=> Sarcosine. N,N-Dimethylglycine + Tetrahydrofolate + Electron-transferring flavoprotein <=> Sarcosine + 5,10-Methylenetetrahydrofolate + Reduced electron-transferring flavoprotein (R01565, EC 1.5.8.4). Catalysed by dimethylglycine dehydrogenase: DMGDH (142050573).
(3) Sarcosine <=> Glycine. Sarcosine + Tetrahydrofolate + Electron-transferring flavoprotein <=> Glycine + 5,10-Methylenetetrahydrofolate + Reduced electron-transferring flavoprotein (R00611, EC 1.5.8.3). Catalysed by sarcosine dehydrogenase: SARDH (142065828).

GDP-Man biosynthesis, Man => GDP-Man (module M01015, complete in this genome):
(1) D-Mannose <=> D-Mannose 6-phosphate. ATP + D-Mannose <=> ADP + D-Mannose 6-phosphate (R01326, EC 2.7.1.1). Catalysed by hexokinase: 142064593.
(2) D-Mannose 6-phosphate <=> D-Mannose 1-phosphate (R01818, EC 5.4.2.8). Catalysed by phosphomannomutase: PMM1 (142050013), PMM2 (142062652).
(3) D-Mannose 1-phosphate <=> GDP-mannose. GTP + D-Mannose 1-phosphate <=> Diphosphate + GDP-mannose (R00885, EC 2.7.7.13). Catalysed by mannose-1-phosphate guanylyltransferase: GMPPA (142057369), GMPPB (142058768).

Polyamine biosynthesis, arginine => ornithine => putrescine (module M00134, complete in this genome):
(1) L-Arginine <=> L-Ornithine. L-Arginine + H2O <=> L-Ornithine + Urea (R00551, EC 3.5.3.1). Catalysed by arginase: ARG2 (142061757).
(2) L-Ornithine <=> Putrescine. L-Ornithine <=> Putrescine + CO2 (R00670, EC 4.1.1.17). Catalysed by ornithine decarboxylase: ODC1 (142054356).

Glutathione biosynthesis, glutamate => glutathione (module M00118, complete in this genome):
(1) L-Glutamate <=> gamma-L-Glutamyl-L-cysteine. ATP + L-Glutamate + L-Cysteine <=> ADP + Orthophosphate + gamma-L-Glutamyl-L-cysteine (R00894, EC 6.3.2.2). Catalysed by glutamate---cysteine ligase catalytic subunit: GCLC (142054423); glutamate---cysteine ligase regulatory subunit: GCLM (142059374).
(2) gamma-L-Glutamyl-L-cysteine <=> Glutathione. ATP + gamma-L-Glutamyl-L-cysteine + Glycine <=> ADP + Orthophosphate + Glutathione (R00497, EC 6.3.2.3). Catalysed by glutathione synthase: GSS (142064014).

Sphingosine degradation (module M00100, complete in this genome):
(1) Sphingosine <=> Sphingosine 1-phosphate. Sphingosine + ATP <=> Sphingosine 1-phosphate + ADP (R01926, EC 2.7.1.91). Catalysed by sphingosine kinase: SPHK1 (142065256).
(2) Sphingosine 1-phosphate <=> Ethanolamine phosphate. Sphingosine 1-phosphate <=> Ethanolamine phosphate + Hexadecenal (R06516, EC 4.1.2.27). Catalysed by sphinganine-1-phosphate aldolase: SGPL1 (142064557).

Glycosphingolipid biosynthesis, globo-series, LacCer => Gb4Cer (module M00068, complete in this genome):
(1) Lactosylceramide <=> Globotriaosylceramide. UDP-D-galactose + Lactosylceramide <=> UDP + Globotriaosylceramide (R05960, EC 2.4.1.228). Catalysed by lactosylceramide 4-alpha-galactosyltransferase: 142066123, 142066139.
(2) Globotriaosylceramide <=> Globoside. UDP-N-acetyl-D-galactosamine + Globotriaosylceramide <=> UDP + Globoside (R05962, EC 2.4.1.79). Catalysed by galactosylgalactosylglucosylceramide beta-D-acetylgalactosaminyltransferase: B3GALNT1 (142059670).

Glycosphingolipid biosynthesis, lacto-series, LacCer => Lc4Cer (module M00070, complete in this genome):
(1) Lactosylceramide <=> Lc3Cer. UDP-N-acetyl-D-glucosamine + Lactosylceramide <=> UDP + Lc3Cer (R05971, EC 2.4.1.206). Catalysed by beta-1,3-N-acetylglucosaminyltransferase 5: B3GNT5 (142059587).
(2) Lc3Cer <=> Lc4Cer. UDP-D-galactose + Lc3Cer <=> UDP + Lc4Cer (R06006, EC 2.4.1.86). Catalysed by beta-1,3-galactosyltransferase 5: B3GALT5 (142060095); beta-1,3-galactosyltransferase 1: B3GALT1 (142057411); beta-1,3-galactosyltransferase 2: 142048880, B3GALT2 (142059008).

Glycogen degradation, glycogen => glucose-6P (module M00855, complete in this genome):
(1) Starch <=> D-Glucose 1-phosphate. Starch + Orthophosphate <=> Amylose + D-Glucose 1-phosphate (R02111, EC 2.4.1.1). Catalysed by glycogen phosphorylase: PYGB (142055090), PYGL (142062212); glycogen debranching enzyme: AGL (142059392).
(2) D-Glucose 1-phosphate <=> D-Glucose 6-phosphate (R08639, EC 5.4.2.2). Catalysed by phosphoglucomutase: PGM1 (142059082).

Lipoic acid biosynthesis, eukaryotes, octanoyl-ACP => dihydrolipoyl-H (module M00882, complete in this genome):
(1) Octanoyl-[acp] <=> [Glycine cleavage system H]-N6-octanoyl-L-lysine. Octanoyl-[acp] + Glycine cleavage system H <=> [Glycine cleavage system H]-N6-octanoyl-L-lysine + Acyl-carrier protein (R12428, EC 2.3.1.181). Catalysed by lipoyl(octanoyl) transferase 2: LIPT2 (142062731).
(2) [Glycine cleavage system H]-N6-octanoyl-L-lysine <=> Dihydrolipoylprotein. [Glycine cleavage system H]-N6-octanoyl-L-lysine + [Fe-S] cluster scaffold protein carrying a [4Fe-4S]2+ cluster + 2 S-Adenosyl-L-methionine + 2 Reduced [2Fe-2S] ferredoxin + 8 H+ <=> Dihydrolipoylprotein + [Fe-S] cluster scaffold protein + 2 Hydrogen sulfide + 4 Fe2+ + 2 L-Methionine + 2 5'-Deoxyadenosine + 2 Oxidized [2Fe-2S] ferredoxin (R12424, EC 2.8.1.8). Catalysed by lipoyl synthase: LIAS (142056576).

GDP-L-Fuc biosynthesis, GDP-Man => GDP-L-Fuc (module M01016, complete in this genome):
(1) GDP-mannose <=> GDP-4-dehydro-6-deoxy-D-mannose. GDP-mannose <=> GDP-4-dehydro-6-deoxy-D-mannose + H2O (R00888, EC 4.2.1.47). Catalysed by GDPmannose 4,6-dehydratase: GMDS (142053070).
(2) GDP-4-dehydro-6-deoxy-D-mannose <=> GDP-L-fucose. GDP-L-fucose + NADP+ <=> GDP-4-dehydro-6-deoxy-D-mannose + NADPH + H+ (R05692, EC 1.1.1.271). Catalysed by GDP-L-fucose synthase: GFUS (142053820).

Citrate cycle (TCA cycle, Krebs cycle) (module M00009, partly present):
(1) Acetyl-CoA + Oxaloacetate <=> Citrate. Reaction R00351 (CS), as in step 1 of module M00010.
(2) Citrate <=> Isocitrate. Reaction R01325 (ACO2, ACO1), as in step 2 of module M00010. Then: Reaction R01900 (ACO2, ACO1), as in step 2 of module M00010. Alternatively: Reaction R01324 (ACO2, ACO1), as in step 2 of module M00010.
(3) Isocitrate <=> 2-Oxoglutarate. Reaction R01899 (IDH1, IDH2), as in step 3 of module M00010. Then: Reaction R00268 (IDH1, IDH2), as in step 3 of module M00010. Alternatively: Reaction R00267 (IDH1, IDH2), as in step 3 of module M00010. Alternatively: Reaction R00709 (IDH3G, IDH3B, IDH3A), as in step 3 of module M00010.
(4) 2-Oxoglutarate + Enzyme N6-(lipoyl)lysine => [Dihydrolipoyllysine-residue succinyltransferase] S-succinyldihydrolipoyllysine. 2-Oxoglutarate + Thiamin diphosphate <=> 3-Carboxy-1-hydroxypropyl-ThPP + CO2 (R00621, EC 1.2.4.2). Catalysed by 2-oxoglutarate dehydrogenase E1 component: OGDH (142048072), OGDHL (142064519). Then: 3-Carboxy-1-hydroxypropyl-ThPP + Enzyme N6-(lipoyl)lysine <=> [Dihydrolipoyllysine-residue succinyltransferase] S-succinyldihydrolipoyllysine + Thiamin diphosphate (R03316, EC 1.2.4.2). Catalysed by 2-oxoglutarate dehydrogenase E1 component: OGDH, OGDHL. Alternatively: 2-Oxoglutarate + Enzyme N6-(lipoyl)lysine <=> [Dihydrolipoyllysine-residue succinyltransferase] S-succinyldihydrolipoyllysine + CO2 (R01700, EC 1.2.4.2). Catalysed by 2-oxoglutarate dehydrogenase E1 component: OGDH, OGDHL.
(5) [Dihydrolipoyllysine-residue succinyltransferase] S-succinyldihydrolipoyllysine => Succinyl-CoA + Enzyme N6-(dihydrolipoyl)lysine. Succinyl-CoA + Enzyme N6-(dihydrolipoyl)lysine <=> CoA + [Dihydrolipoyllysine-residue succinyltransferase] S-succinyldihydrolipoyllysine (R02570, EC 2.3.1.61). Catalysed by 2-oxoglutarate dehydrogenase E2 component (dihydrolipoamide succinyltransferase): DLST.
(6) Enzyme N6-(dihydrolipoyl)lysine <=> Enzyme N6-(lipoyl)lysine. Reaction R07618 (DLD), as in step 7 of module M00032.
(7) Succinyl-CoA <=> Succinate. GTP + Succinate + CoA <=> GDP + Orthophosphate + Succinyl-CoA (R00432, EC 6.2.1.4). Catalysed by succinyl-CoA synthetase alpha subunit: SUCLG1 (142056770); succinyl-CoA synthetase beta subunit: SUCLA2 (142054420), SUCLG2 (142058486). Alternatively: ITP + Succinate + CoA <=> IDP + Orthophosphate + Succinyl-CoA (R00727, EC 6.2.1.4). Catalysed by succinyl-CoA synthetase alpha subunit: SUCLG1; succinyl-CoA synthetase beta subunit: SUCLA2, SUCLG2.
(8) Succinate <=> Fumarate. Quinone + Succinate <=> Hydroquinone + Fumarate (R02164, EC 1.3.5.1). Catalysed by succinate dehydrogenase (ubiquinone) iron-sulfur subunit: SDHB (142066374); succinate dehydrogenase (ubiquinone) cytochrome b560 subunit: SDHC (142048162).
(9) Fumarate <=> (S)-Malate. (S)-Malate <=> Fumarate + H2O (R01082, EC 4.2.1.2). Catalysed by fumarate hydratase, class II: FH (142053176).
(10) (S)-Malate <=> Oxaloacetate. (S)-Malate + NAD+ <=> Oxaloacetate + NADH + H+ (R00342, EC 1.1.1.37). Catalysed by malate dehydrogenase: MDH1 (142055020); malate dehydrogenase: MDH2 (142066019).

Bile acid biosynthesis, cholesterol => cholate/chenodeoxycholate (module M00104, partly present):
(1) Cholesterol <=> 7alpha-Hydroxycholesterol. Cholesterol + Oxygen + [Reduced NADPH---hemoprotein reductase] <=> 7alpha-Hydroxycholesterol + [Oxidized NADPH---hemoprotein reductase] + H2O (R01463, EC 1.14.14.23). Catalysed by cholesterol 7alpha-monooxygenase: CYP7A1 (142053429).
(2) 7alpha-Hydroxycholesterol <=> 7alpha-Hydroxycholest-4-en-3-one. Reaction R04263.
(3) 7alpha-Hydroxycholest-4-en-3-one <=> 4-Cholesten-7alpha,12alpha-diol-3-one. 7alpha-Hydroxycholest-4-en-3-one + [Reduced NADPH---hemoprotein reductase] + Oxygen <=> 4-Cholesten-7alpha,12alpha-diol-3-one + [Oxidized NADPH---hemoprotein reductase] + H2O (R04826, EC 1.14.14.139). Catalysed by sterol 12-alpha-hydroxylase: CYP8B1 (142052321).
(4) 4-Cholesten-7alpha,12alpha-diol-3-one <=> 7alpha,12alpha-Dihydroxy-5beta-cholestan-3-one. Reaction R04823.
(5) 7alpha,12alpha-Dihydroxy-5beta-cholestan-3-one <=> 3alpha,7alpha,12alpha-Trihydroxy-5beta-cholestane. Reaction R04824 or R04825.
(6) 3alpha,7alpha,12alpha-Trihydroxy-5beta-cholestane <=> 3alpha,7alpha,12alpha,26-Tetrahydroxy-5beta-cholestane. Reaction R04807.
(7) 3alpha,7alpha,12alpha,26-Tetrahydroxy-5beta-cholestane <=> 3alpha,7alpha,12alpha-Trihydroxy-5beta-cholestan-26-al. Reaction R08759.
(8) 3alpha,7alpha,12alpha-Trihydroxy-5beta-cholestan-26-al <=> 3alpha,7alpha,12alpha-Trihydroxy-5beta-cholestanoate. Reaction R08761.
(9) 3alpha,7alpha,12alpha-Trihydroxy-5beta-cholestanoate <=> (25R)-3alpha,7alpha,12alpha-Trihydroxy-5beta-cholestan-26-oyl-CoA. Reaction R08733.
(10) (25R)-3alpha,7alpha,12alpha-Trihydroxy-5beta-cholestan-26-oyl-CoA <=> (25S)-3alpha,7alpha,12alpha-Trihydroxy-5beta-cholestan-26-oyl-CoA (R08734, EC 5.1.99.4). Catalysed by alpha-methylacyl-CoA racemase: AMACR (142050028).
(11) (25S)-3alpha,7alpha,12alpha-Trihydroxy-5beta-cholestan-26-oyl-CoA <=> (24E)-3alpha,7alpha,12alpha-Trihydroxy-5beta-cholest-24-enoyl-CoA. Reaction R08735 (ACOX2), as in step 1 of module M00862.
(12) (24E)-3alpha,7alpha,12alpha-Trihydroxy-5beta-cholest-24-enoyl-CoA <=> (24R,25R)-3alpha,7alpha,12alpha,24-Tetrahydroxy-5beta-cholestanoyl-CoA. Reaction R04813 (HSD17B4), as in step 2 of module M00862.
(13) (24R,25R)-3alpha,7alpha,12alpha,24-Tetrahydroxy-5beta-cholestanoyl-CoA <=> 3alpha,7alpha,12alpha-Trihydroxy-5beta-24-oxocholestanoyl-CoA. Reaction R04812 (HSD17B4), as in step 3 of module M00862.
(14) 3alpha,7alpha,12alpha-Trihydroxy-5beta-24-oxocholestanoyl-CoA <=> Choloyl-CoA. Reaction R03719 (SCP2), as in step 4 of module M00862.
